One subsystem of E. coli iJR904 (bioasp/meneco-pp), a genome-scale metabolic model of an organism or community that the file does not name: 7 reactions.
The model file names no subsystems; reactions are grouped by the subsystem or pathway that their identifiers have in BiGG, VMH, KEGG or MetaCyc, so a group may be only a fragment of its pathway.

1. Dihydroxy-acid dehydratase (2,3-dihydroxy-3-methylbutanoate), EC 4.2.1.9
   (R)-2,3-Dihydroxy-3-methylbutanoate → H2O + 3-Methyl-2-oxobutanoate  (cytosol)

2. Dihydroxy-acid dehydratase (2,3-dihydroxy-3-methylpentanoate), EC 4.2.1.9
   (R)-2,3-Dihydroxy-3-methylpentanoate → H2O + (S)-3-Methyl-2-oxopentanoate  (cytosol)

3. 3-isopropylmalate dehydrogenase, EC 1.1.1.85
   3-Carboxy-2-hydroxy-4-methylpentanoate + NAD+ → H+ + 3-Carboxy-4-methyl-2-oxopentanoate + NADH  (cytosol)

4. 2-Oxo-4-methyl-3-carboxypentanoate decarboxylation, EC 1.1.1.85
   3-Carboxy-4-methyl-2-oxopentanoate + H+ → CO2 + 4-Methyl-2-oxopentanoate  (cytosol)

5. Leucine transaminase (irreversible), EC 2.6.1.42, 2.6.1.6, 2.6.1.67
   4-Methyl-2-oxopentanoate + glu-L → leu-L + 2-Oxoglutarate  (cytosol)

6. L-threonine deaminase, EC 4.3.1.19
   thr-L → Ammonium + 2-Oxobutanoate  (cytosol)

7. 2-aceto-2-hydroxybutanoate synthase, EC 2.2.1.6
   2-Oxobutanoate + H+ + Pyruvate → CO2 + (S)-2-Aceto-2-hydroxybutanoate  (cytosol)

Subsystem: Valine, leucine, and isoleucine metabolism